One subsystem of cerevisiaeMod3 (notblank/Sacaromises-B-and-C), a genome-scale metabolic model of Saccharomyces cerevisiae S288C: 17 reactions and 31 genes.
The model file names no subsystems; reactions are grouped by the subsystem or pathway that their identifiers have in BiGG, VMH, KEGG or MetaCyc, so a group may be only a fragment of its pathway.

- Acetaldehyde + H2O + NAD+ → Acetate + 2 H+ + NADH in the mitochondria. Aldehyde dehydrogenase  acetylaldehyde  NAD   mitochondrial (EC 1.2.1.3, 1.2.1.5), encoded by ALD4.
- D-Glycerate 2-phosphate ⇌ H2O + Phosphoenolpyruvate in the cytosol. Enolase (EC 4.2.1.11), encoded by ERR2 or ENO1 or ENO2 or ERR1 or ERR3.
- ADP + H+ + Phosphoenolpyruvate → ATP + Pyruvate in the cytosol. Pyruvate kinase (EC 2.7.1.40), encoded by CDC19 or PYK2.
- Beta D glucose 6 phosphate ⇌ D-Fructose 6-phosphate in the cytosol. Glucose 6 phosphate isomerase (EC 5.3.1.9), encoded by PGI1.
- ATP + D-Fructose 6-phosphate → ADP + D-Fructose 1,6-bisphosphate + H+ in the cytosol. Phosphofructokinase (EC 2.7.1.11), encoded by PFK1 and PFK2.
- D-Fructose 1,6-bisphosphate ⇌ Dihydroxyacetone phosphate + Glyceraldehyde 3-phosphate in the cytosol. Fructose-bisphosphate aldolase (EC 4.1.2.13), encoded by FBA1.
- Dihydroxyacetone phosphate ⇌ Glyceraldehyde 3-phosphate in the cytosol. Triose-phosphate isomerase (EC 5.3.1.1), encoded by TPI1.
- Glyceraldehyde 3-phosphate + NAD+ + Phosphate ⇌ 3-Phospho-D-glyceroyl phosphate + H+ + NADH in the cytosol. Glyceraldehyde-3-phosphate dehydrogenase (EC 1.2.1.12, 1.2.1.59), encoded by TDH1 or TDH2 or TDH3.
- 3-Phospho-D-glyceroyl phosphate ⇌ 2 3 Disphospho D glycerate + H+ in the cytosol. Diphosphoglyceromutase (EC 5.4.2.4), encoded by GPM1.
- 3-Phospho-D-glycerate + ATP ⇌ 3-Phospho-D-glyceroyl phosphate + ADP in the cytosol. Phosphoglycerate kinase (EC 2.7.2.3), encoded by PGK1.
- D-Fructose 1,6-bisphosphate + H2O → D-Fructose 6-phosphate + Phosphate in the cytosol. Fructose-bisphosphatase (EC 3.1.3.11), encoded by FBP1.
- D-Glucose 6-phosphate ⇌ D-Fructose 6-phosphate in the cytosol. Glucose-6-phosphate isomerase (EC 5.3.1.9), encoded by PGI1.
- Glycogen + Phosphate → D-Glucose 1-phosphate in the cytosol. Glycogen phosphorylase, encoded by GPH1.
- ATP + D-Glucose → ADP + D-Glucose 6-phosphate + H+ in the cytosol. Hexokinase (D-glucose:ATP) (EC 2.7.1.1, 2.7.1.2), encoded by HXK1 or HXK2 or GLK1.
- L-Malate + NAD+ ⇌ H+ + NADH + Oxaloacetate in the peroxisome/glyoxysome. Malate dehydrogenase  peroxisomal (EC 1.1.1.299, 1.1.1.37), encoded by MDH3.
- CoA + NAD+ + Pyruvate → Acetyl-CoA + CO2 + NADH in the mitochondria. Pyruvate dehydrogenase (EC 1.2.1, 1.2.1.51, 1.2.4.1), encoded by (PDB1 and PDA1) and LAT1 and LPD1 and PDX1.
- D-Glycerate 2-phosphate ⇌ 3-Phospho-D-glycerate in the cytosol. Phosphoglycerate mutase (EC 5.4.2.1, 5.4.2.11, 5.4.2.12), encoded by GPM1 or GPM2 or GPM3.

Genes: ALD4, GPM1, ERR2, ENO1, ENO2, ERR1, ERR3, FBA1, FBP1, PGI1, TDH1, TDH2, TDH3, GPH1, HXK1, HXK2, GLK1, MDH3, PDB1, PDA1, LAT1, LPD1, PDX1, PFK1, PFK2, PGK1, GPM2, GPM3, CDC19, PYK2, TPI1

Subsystem: Glycolysis / Gluconeogenesis